A KEGG organism pathway
Organism: Acinetobacter lactucae (Prokaryotes > Bacteria > other Gammaproteobacteria > Acinetobacter) (part 7 of 8)
Genes are placed on KEGG's reference pathway by orthology. The organism may not use every step.

Further reactions
* D-Glycerate <=> 2-Hydroxy-3-oxopropanoate. D-Glycerate + NAD+ <=> 2-Hydroxy-3-oxopropanoate + NADH + H+ (R01745, EC 1.1.1.60). Catalysed by 2-hydroxy-3-oxopropionate reductase: OTEC02_09165.
* D-Glycerate <=> 2-Hydroxy-3-oxopropanoate. D-Glycerate + NADP+ <=> 2-Hydroxy-3-oxopropanoate + NADPH + H+ (R01747, EC 1.1.1.60). Catalysed by 2-hydroxy-3-oxopropionate reductase: OTEC02_09165.
* N-Acetyl-D-glucosamine <=> N-Acetyl-alpha-D-glucosamine 1-phosphate. N-Acetyl-D-glucosamine + ATP <=> N-Acetyl-alpha-D-glucosamine 1-phosphate + ADP (R08968, EC 2.7.1.162, 2.7.1.-). Catalysed by N-acetylmuramate 1-kinase: OTEC02_10370.
* Chitobiose <=> N-Acetyl-D-glucosamine. Chitobiose + H2O <=> 2 N-Acetyl-D-glucosamine (R00022, EC 3.2.1.52). Catalysed by beta-N-acetylhexosaminidase: OTEC02_16285.
* Uroporphyrinogen I <=> Coproporphyrinogen I. Uroporphyrinogen I <=> Coproporphyrinogen I + 4 CO2 (R04972, EC 4.1.1.37). Catalysed by uroporphyrinogen decarboxylase: OTEC02_05425.
* Heme <=> Heme O. Heme + H2O + trans,trans-Farnesyl diphosphate <=> Heme O + Diphosphate (R07411, EC 2.5.1.141). Catalysed by heme o synthase: OTEC02_06500.
* Hydroxyproline <=> L-1-Pyrroline-3-hydroxy-5-carboxylate. Hydroxyproline + NAD+ <=> L-1-Pyrroline-3-hydroxy-5-carboxylate + NADH + H+ (R03291, EC 1.5.1.2). Catalysed by pyrroline-5-carboxylate reductase: OTEC02_12825, OTEC02_15725.
* Hydroxyproline <=> L-1-Pyrroline-3-hydroxy-5-carboxylate. Hydroxyproline + NADP+ <=> L-1-Pyrroline-3-hydroxy-5-carboxylate + NADPH + H+ (R03293, EC 1.5.1.2). Catalysed by pyrroline-5-carboxylate reductase: OTEC02_12825, OTEC02_15725.
* alpha-D-Ribose 1-phosphate <=> D-Ribose 5-phosphate (R01057, EC 5.4.2.2). Catalysed by phosphomannomutase / phosphoglucomutase: OTEC02_14515.
* UMP <=> UTP. UTP + H2O <=> UMP + Diphosphate (R00662, EC 3.6.1.9, 3.6.1.-). Catalysed by nucleoside triphosphate diphosphatase: OTEC02_15885; nucleoside triphosphate pyrophosphatase: OTEC02_03560.
* UMP <=> Uridine. UMP + H2O <=> Uridine + Orthophosphate (R00963, EC 3.1.3.5). Catalysed by 5'-nucleotidase: OTEC02_09455; 5'/3'-nucleotidase: OTEC02_05215.
* UMP <=> Uracil. UMP + Diphosphate <=> Uracil + 5-Phospho-alpha-D-ribose 1-diphosphate (R00966, EC 2.4.2.9). Catalysed by uracil phosphoribosyltransferase: OTEC02_15125.
* Thiamin diphosphate <=> Thiamin monophosphate. Thiamin diphosphate + H2O <=> Thiamin monophosphate + Orthophosphate (R00615, EC 3.6.1.-). Catalysed by ribosome biogenesis GTPase / thiamine phosphate phosphatase: OTEC02_16100.
* Thiamin diphosphate <=> Thiamin triphosphate. Thiamin diphosphate + ADP <=> Thiamin triphosphate + AMP (R11319, EC 2.7.4.3). Catalysed by adenylate kinase: OTEC02_13765.
* 1-Phosphatidyl-D-myo-inositol <=> Inositol 1-phosphate. 1-Phosphatidyl-D-myo-inositol + H2O <=> Inositol 1-phosphate + 1,2-Diacyl-sn-glycerol (R03332, EC 3.1.4.3). Catalysed by phospholipase C: OTEC02_07205, OTEC02_18560.
* Inositol 1-phosphate <=> myo-Inositol. Inositol 1-phosphate + H2O <=> myo-Inositol + Orthophosphate (R01185, EC 3.1.3.25). Catalysed by myo-inositol-1(or 4)-monophosphatase: OTEC02_01975.
* Menaquinone <=> Menaquinol. Menaquinone + H+ + NADH <=> Menaquinol + NAD+ (R02964, EC 1.6.5.2). Catalysed by NAD(P)H dehydrogenase (quinone): OTEC02_03595; NAD(P)H dehydrogenase (quinone): OTEC02_02345, OTEC02_03865, OTEC02_14725; NAD(P)H dehydrogenase (quinone): OTEC02_11595.
* 4-Hydroxybenzoate <=> 3,4-Dihydroxybenzoate. 4-Hydroxybenzoate + Oxygen + NADPH + H+ <=> 3,4-Dihydroxybenzoate + NADP+ + H2O (R01298, EC 1.14.13.2). Catalysed by p-hydroxybenzoate 3-monooxygenase: OTEC02_11500.
* 2-Polyprenyl-6-methoxyphenol <=> 2-Polyprenyl-6-methoxy-1,4-benzoquinone. 2-Polyprenyl-6-methoxyphenol + Oxygen <=> 2-Polyprenyl-6-methoxy-1,4-benzoquinone + H2O (R08773, EC 1.14.13.-). Catalysed by 2-octaprenyl-6-methoxyphenol hydroxylase: OTEC02_13675.
* 2-Polyprenyl-6-methoxy-1,4-benzoquinone <=> 2-Polyprenyl-3-methyl-6-methoxy-1,4-benzoquinone. 2-Polyprenyl-6-methoxy-1,4-benzoquinone + S-Adenosyl-L-methionine <=> 2-Polyprenyl-3-methyl-6-methoxy-1,4-benzoquinone + S-Adenosyl-L-homocysteine (R08774). Catalysed by demethylmenaquinone methyltransferase / 2-methoxy-6-polyprenyl-1,4-benzoquinol methylase: OTEC02_17005.
* 2-Polyprenyl-3-methyl-6-methoxy-1,4-benzoquinone <=> 2-Polyprenyl-3-methyl-5-hydroxy-6-methoxy-1,4-benzoquinone. 2-Polyprenyl-3-methyl-6-methoxy-1,4-benzoquinone + Reduced acceptor + Oxygen <=> 2-Polyprenyl-3-methyl-5-hydroxy-6-methoxy-1,4-benzoquinone + Acceptor + H2O (R08775, EC 1.14.13.-). Catalysed by 3-demethoxyubiquinol 3-hydroxylase: OTEC02_06685.
* Links Ubiquinol and Ubiquinone. 2 Ubiquinol + Oxygen + 4 H+ <=> 2 Ubiquinone + 2 H2O + 4 H+ (R11325, EC 7.1.1.7). Catalysed by cytochrome bd ubiquinol oxidase subunit I: OTEC02_07850, OTEC02_10975; cytochrome bd ubiquinol oxidase subunit II: OTEC02_07845, OTEC02_10980.
* Links Ubiquinol and Ubiquinone. 2 Ubiquinol + Oxygen + 8 H+ <=> 2 Ubiquinone + 2 H2O + 8 H+ (R11335, EC 7.1.1.3). Catalysed by cytochrome o ubiquinol oxidase subunit II: OTEC02_06520; cytochrome o ubiquinol oxidase subunit I: OTEC02_06515.
* meso-2,6-Diaminoheptanedioate <=> UDP-N-acetylmuramoyl-L-alanyl-gamma-D-glutamyl-meso-2,6-diaminopimelate. ATP + UDP-N-acetylmuramoyl-L-alanyl-D-glutamate + meso-2,6-Diaminoheptanedioate <=> ADP + Orthophosphate + UDP-N-acetylmuramoyl-L-alanyl-gamma-D-glutamyl-meso-2,6-diaminopimelate (R02788, EC 6.3.2.13). Catalysed by UDP-N-acetylmuramoyl-L-alanyl-D-glutamate--2,6-diaminopimelate ligase: OTEC02_01480.
* UDP-N-acetylmuramoyl-L-alanyl-gamma-D-glutamyl-meso-2,6-diaminopimelate <=> UDP-N-acetylmuramoyl-L-alanyl-D-glutamyl-6-carboxy-L-lysyl-D-alanyl-D-alanine. ATP + UDP-N-acetylmuramoyl-L-alanyl-gamma-D-glutamyl-meso-2,6-diaminopimelate + D-Alanyl-D-alanine <=> ADP + Orthophosphate + UDP-N-acetylmuramoyl-L-alanyl-D-glutamyl-6-carboxy-L-lysyl-D-alanyl-D-alanine (R04617, EC 6.3.2.10). Catalysed by UDP-N-acetylmuramoyl-tripeptide--D-alanyl-D-alanine ligase: OTEC02_01485.
* UDP-N-acetylmuramoyl-L-alanyl-D-glutamyl-6-carboxy-L-lysyl-D-alanyl-D-alanine <=> Undecaprenyl-diphospho-N-acetylmuramoyl-L-alanyl-D-glutamyl-meso-2,6-diaminopimeloyl-D-alanyl-D-alanine. UDP-N-acetylmuramoyl-L-alanyl-D-glutamyl-6-carboxy-L-lysyl-D-alanyl-D-alanine + di-trans,poly-cis-Undecaprenyl phosphate <=> UMP + Undecaprenyl-diphospho-N-acetylmuramoyl-L-alanyl-D-glutamyl-meso-2,6-diaminopimeloyl-D-alanyl-D-alanine (R05630, EC 2.7.8.13). Catalysed by phospho-N-acetylmuramoyl-pentapeptide-transferase: OTEC02_01490.
* Undecaprenyl-diphospho-N-acetylmuramoyl-L-alanyl-D-glutamyl-meso-2,6-diaminopimeloyl-D-alanyl-D-alanine <=> Undecaprenyl-diphospho-N-acetylmuramoyl-(N-acetylglucosamine)-L-alanyl-D-glutamyl-meso-2,6-diaminopimeloyl-D-alanyl-D-alanine. Undecaprenyl-diphospho-N-acetylmuramoyl-L-alanyl-D-glutamyl-meso-2,6-diaminopimeloyl-D-alanyl-D-alanine + UDP-N-acetyl-alpha-D-glucosamine <=> Undecaprenyl-diphospho-N-acetylmuramoyl-(N-acetylglucosamine)-L-alanyl-D-glutamyl-meso-2,6-diaminopimeloyl-D-alanyl-D-alanine + UDP (R05032, EC 2.4.1.227). Catalysed by UDP-N-acetylglucosamine--N-acetylmuramyl-(pentapeptide) pyrophosphoryl-undecaprenol N-acetylglucosamine transferase: OTEC02_00740.
* UDP-glucose <=> D-Glucose 1-phosphate. UDP-glucose + H2O <=> UMP + D-Glucose 1-phosphate (R00287, EC 3.6.1.9). Catalysed by nucleoside triphosphate diphosphatase: OTEC02_15885.
* UDP-glucose <=> alpha,alpha'-Trehalose 6-phosphate. UDP-glucose + alpha-D-Glucose 6-phosphate <=> UDP + alpha,alpha'-Trehalose 6-phosphate (R02737, EC 2.4.1.15). Catalysed by trehalose 6-phosphate synthase: OTEC02_14920.
* alpha,alpha'-Trehalose 6-phosphate <=> alpha,alpha-Trehalose. alpha,alpha'-Trehalose 6-phosphate + H2O <=> alpha,alpha-Trehalose + Orthophosphate (R02778, EC 3.1.3.12). Catalysed by trehalose 6-phosphate phosphatase: OTEC02_14915.
* D-Glucuronolactone <=> D-Glucarate. D-Glucuronolactone + NAD+ + 2 H2O <=> D-Glucarate + NADH + H+ (R02957, EC 1.2.1.3). Catalysed by aldehyde dehydrogenase (NAD+): OTEC02_08410, OTEC02_08735.
* D-Glucarate <=> 5-Dehydro-4-deoxy-D-glucarate. D-Glucarate <=> 5-Dehydro-4-deoxy-D-glucarate + H2O (R02752, EC 4.2.1.40). Catalysed by glucarate dehydratase: OTEC02_13415.
* 5-Dehydro-4-deoxy-D-glucarate <=> 2,5-Dioxopentanoate. 5-Dehydro-4-deoxy-D-glucarate <=> 2,5-Dioxopentanoate + H2O + CO2 (R02279, EC 4.2.1.41). Catalysed by 5-dehydro-4-deoxyglucarate dehydratase: OTEC02_13410.
* D-Glucarate <=> 2-Dehydro-3-deoxy-D-glucarate. D-Glucarate <=> 2-Dehydro-3-deoxy-D-glucarate + H2O (R08056, EC 4.2.1.40). Catalysed by glucarate dehydratase: OTEC02_13415.
* L-Arabinonate <=> 2-Dehydro-3-deoxy-L-arabinonate. L-Arabinonate <=> 2-Dehydro-3-deoxy-L-arabinonate + H2O (R02522, EC 4.2.1.25). Catalysed by L-arabonate dehydrase: OTEC02_08280.
* O-Succinyl-L-homoserine <=> L-Homocysteine. O-Succinyl-L-homoserine + Hydrogen sulfide <=> L-Homocysteine + Succinate (R01288, EC 2.5.1.-). Catalysed by O-succinylhomoserine sulfhydrylase: OTEC02_09885.
* Toluate <=> cis-1,2-Dihydroxy-4-methylcyclohexa-3,5-diene-1-carboxylate. Toluate + Oxygen + NADPH + H+ <=> cis-1,2-Dihydroxy-4-methylcyclohexa-3,5-diene-1-carboxylate + NADP+ (R05291, EC 1.14.12.-). Catalysed by benzoate/toluate 1,2-dioxygenase subunit alpha: OTEC02_12985; benzoate/toluate 1,2-dioxygenase reductase component: OTEC02_12995.
* cis-1,2-Dihydroxy-4-methylcyclohexa-3,5-diene-1-carboxylate <=> 4-Methylcatechol. cis-1,2-Dihydroxy-4-methylcyclohexa-3,5-diene-1-carboxylate + NADP+ <=> 4-Methylcatechol + CO2 + NADPH + H+ (R05293, EC 1.3.1.67). Catalysed by dihydroxycyclohexadiene carboxylate dehydrogenase: OTEC02_13000.
* Indole-3-acetaldehyde <=> Indole-3-acetate. Indole-3-acetaldehyde + NAD+ + H2O <=> Indole-3-acetate + NADH + H+ (R02678, EC 1.2.1.3). Catalysed by aldehyde dehydrogenase (NAD+): OTEC02_08410, OTEC02_08735.
* (Indol-3-yl)acetamide <=> Indole-3-acetate. (Indol-3-yl)acetamide + H2O <=> Indole-3-acetate + Ammonia (R03096, EC 3.5.1.4, 3.5.1.-). Catalysed by amidase: OTEC02_08155; indoleacetamide hydrolase: OTEC02_09245.
* Phenylacetyl-CoA <=> Phenylacetic acid. Phenylacetyl-CoA + H2O <=> Phenylacetic acid + CoA (R09840, EC 3.1.2.-). Catalysed by acyl-CoA thioesterase: OTEC02_11680.
* 3-Oxoadipyl-CoA <=> 3-Oxoadipate. Succinyl-CoA + 3-Oxoadipate <=> Succinate + 3-Oxoadipyl-CoA (R02990, EC 2.8.3.6). Catalysed by 3-oxoadipate CoA-transferase, alpha subunit: OTEC02_08025, OTEC02_08245, OTEC02_08760, OTEC02_11385; 3-oxoadipate CoA-transferase, beta subunit: OTEC02_08030, OTEC02_08240, OTEC02_08765, OTEC02_11380.
* 3-Oxoadipate <=> 2-Maleylacetate. 3-Oxoadipate + NAD+ <=> 2-Maleylacetate + NADH + H+ (R02988, EC 1.3.1.32). Catalysed by maleylacetate reductase: OTEC02_08740.
* 3-Oxoadipate <=> 2-Maleylacetate. 3-Oxoadipate + NADP+ <=> 2-Maleylacetate + NADPH + H+ (R02989, EC 1.3.1.32). Catalysed by maleylacetate reductase: OTEC02_08740.
* 3,4-Dihydroxyphenylacetaldehyde <=> 3,4-Dihydroxyphenylacetate. 3,4-Dihydroxyphenylacetaldehyde + NAD+ + H2O <=> 3,4-Dihydroxyphenylacetate + NADH + H+ (R03300, EC 1.2.1.39). Catalysed by phenylacetaldehyde dehydrogenase: OTEC02_08220.
* L-Formylkynurenine <=> Formylanthranilate. L-Formylkynurenine + H2O <=> Formylanthranilate + L-Alanine (R03936, EC 3.7.1.3). Catalysed by kynureninase: OTEC02_07665.
* Anthranilate <=> L-Kynurenine. L-Kynurenine + H2O <=> Anthranilate + L-Alanine (R00987, EC 3.7.1.3). Catalysed by kynureninase: OTEC02_07665.
* 3-Hydroxyanthranilate <=> Cinnavalininate. 2 3-Hydroxyanthranilate + 4 Oxygen <=> Cinnavalininate + 2 Superoxide + 2 Hydrogen peroxide + 2 H+ (R02670, EC 1.11.1.21, 1.11.1.6). Catalysed by catalase: OTEC02_04345, OTEC02_11240, OTEC02_12295; catalase-peroxidase: OTEC02_16715.
* Nicotinate D-ribonucleotide <=> Nicotinate. Nicotinate D-ribonucleotide + Diphosphate + ADP + Orthophosphate <=> Nicotinate + 5-Phospho-alpha-D-ribose 1-diphosphate + ATP + H2O + H+ (R01724, EC 6.3.4.21). Catalysed by nicotinate phosphoribosyltransferase: OTEC02_00510.
* Nicotinate <=> Nicotinamide. Nicotinamide + H2O <=> Nicotinate + Ammonia (R01268, EC 3.5.1.19). Catalysed by nicotinamidase/pyrazinamidase: OTEC02_00315.
* Nicotinate D-ribonucleotide <=> Deamino-NAD+. Deamino-NAD+ + H2O <=> AMP + Nicotinate D-ribonucleotide (R03004, EC 3.6.1.22, 3.6.1.9). Catalysed by NAD+ diphosphatase: OTEC02_13620; nucleoside triphosphate diphosphatase: OTEC02_15885.
* Nicotinate D-ribonucleotide <=> Nicotinate D-ribonucleoside. Nicotinate D-ribonucleotide + H2O <=> Nicotinate D-ribonucleoside + Orthophosphate (R03346, EC 3.1.3.5). Catalysed by 5'-nucleotidase: OTEC02_09455; 5'/3'-nucleotidase: OTEC02_05215.
* NAD+ <=> NADP+. ATP + NAD+ <=> ADP + NADP+ (R00104, EC 2.7.1.23). Catalysed by NAD+ kinase: OTEC02_05860.
* NAD+ <=> NADP+. NADPH + NAD+ <=> NADP+ + NADH (R00112, EC 1.6.1.1). Catalysed by NAD(P) transhydrogenase: OTEC02_05615.
* NAD+ <=> Nicotinamide. NAD+ + Histone N6-acetyl-L-lysine + H2O <=> Nicotinamide + Histone-L-lysine + O-Acetyl-ADP-ribose + H+ (R10633, EC 2.3.1.286). Catalysed by NAD-dependent protein deacetylase/lipoamidase: OTEC02_10460.
* NAD+ <=> Nicotinamide. NAD+ + Protein N6-acetyl-L-lysine + H2O <=> Nicotinamide + Protein lysine + O-Acetyl-ADP-ribose + H+ (R10634, EC 2.3.1.286). Catalysed by NAD-dependent protein deacetylase/lipoamidase: OTEC02_10460.
* NAD+ <=> NADP+. NADPH + NAD+ + H+ <=> NADP+ + NADH + H+ (R13176, EC 7.1.1.1). Catalysed by proton-translocating NAD(P)+ transhydrogenase subunit alpha: OTEC02_15950, OTEC02_15955; proton-translocating NAD(P)+ transhydrogenase subunit beta: OTEC02_15945.
* dGDP <=> dGMP. ATP + dGMP <=> ADP + dGDP (R02090, EC 2.7.4.8). Catalysed by guanylate kinase: OTEC02_01625.
* dCDP <=> dCMP. ATP + dCMP <=> ADP + dCDP (R01665, EC 2.7.4.25). Catalysed by CMP/dCMP kinase: OTEC02_10255.
* L-Alanine <=> L-Aspartate. L-Aspartate <=> L-Alanine + CO2 (R00397, EC 4.1.1.12). Catalysed by aspartate 4-decarboxylase: OTEC02_06155.
* L-Alanine <=> D-Alanine (R00401, EC 5.1.1.1). Catalysed by alanine racemase: OTEC02_06475, OTEC02_18245.
* (1R,6S)-1,6-Dihydroxycyclohexa-2,4-diene-1-carboxylate <=> Benzoate. Benzoate + NADPH + H+ + Oxygen <=> (1R,6S)-1,6-Dihydroxycyclohexa-2,4-diene-1-carboxylate + NADP+ (R05622, EC 1.14.12.10). Catalysed by benzoate/toluate 1,2-dioxygenase subunit alpha: OTEC02_12985; benzoate/toluate 1,2-dioxygenase reductase component: OTEC02_12995.
* 4-Guanidinobutanamide <=> 4-Guanidinobutanoate. 4-Guanidinobutanamide + H2O <=> 4-Guanidinobutanoate + Ammonia (R03180, EC 3.5.1.4). Catalysed by amidase: OTEC02_08155.
* L-Arginine <=> D-Arginine (R00567, EC 5.1.1.10). Catalysed by amino-acid racemase: OTEC02_06265; amino-acid racemase: OTEC02_11495.
* Indole <=> L-Tryptophan. L-Serine + Indole <=> L-Tryptophan + H2O (R00674, EC 4.2.1.20). Catalysed by tryptophan synthase alpha chain: OTEC02_03080; tryptophan synthase beta chain: OTEC02_03055, OTEC02_09815.
* 3-Dehydroshikimate <=> Shikimate. Shikimate + PQQ <=> 3-Dehydroshikimate + PQQH2 (R02415, EC 1.1.5.8). Catalysed by quinate dehydrogenase (quinone): OTEC02_08085.
* Pyridoxal phosphate <=> Pyridoxamine phosphate. Pyridoxamine phosphate + H2O + Oxygen <=> Pyridoxal phosphate + Ammonia + Hydrogen peroxide (R00277, EC 1.4.3.5). Catalysed by pyridoxamine 5'-phosphate oxidase: OTEC02_00825.
* D-Glucono-1,5-lactone <=> D-Glucose. D-Glucose + Ubiquinone <=> D-Glucono-1,5-lactone + Ubiquinol (R06620, EC 1.1.5.2). Catalysed by quinoprotein glucose dehydrogenase: OTEC02_03185, OTEC02_07700.
* D-Gluconic acid <=> 6-Phospho-D-gluconate. ATP + D-Gluconic acid <=> ADP + 6-Phospho-D-gluconate (R01737, EC 2.7.1.12). Catalysed by gluconokinase: OTEC02_16310.
* O-Phospho-L-serine <=> L-Cysteine. O-Phospho-L-serine + Hydrogen sulfide <=> L-Cysteine + Orthophosphate (R07274, EC 2.5.1.47). Catalysed by cysteine synthase: OTEC02_17820.
* Thiamine <=> 5-(2-Hydroxyethyl)-4-methylthiazole + 4-Amino-5-hydroxymethyl-2-methylpyrimidine. Thiamine + H2O <=> 4-Amino-5-hydroxymethyl-2-methylpyrimidine + 5-(2-Hydroxyethyl)-4-methylthiazole + H+ (R02133, EC 3.5.99.2). Catalysed by thiaminase (transcriptional activator TenA): OTEC02_00990.
* 4-Amino-5-aminomethyl-2-methylpyrimidine <=> 4-Amino-5-hydroxymethyl-2-methylpyrimidine. 4-Amino-5-aminomethyl-2-methylpyrimidine + H2O <=> 4-Amino-5-hydroxymethyl-2-methylpyrimidine + Ammonia (R09993, EC 3.5.99.2). Catalysed by thiaminase (transcriptional activator TenA): OTEC02_00990.
* Tryptamine <=> Indole-3-acetaldehyde. Tryptamine + H2O + Oxygen <=> Indole-3-acetaldehyde + Ammonia + Hydrogen peroxide (R02173, EC 1.4.3.4). Catalysed by monoamine oxidase: OTEC02_18215.
* Thymine <=> Thymidine. Thymidine + Orthophosphate <=> Thymine + 2-Deoxy-D-ribose 1-phosphate (R01570, EC 2.4.2.2). Catalysed by purine/pyrimidine-nucleoside phosphorylase: OTEC02_17145.
* dTTP <=> dTMP. dTTP + H2O <=> dTMP + Diphosphate (R11323, EC 3.6.1.9, 3.6.1.-). Catalysed by nucleoside triphosphate diphosphatase: OTEC02_15885; nucleoside triphosphate pyrophosphatase: OTEC02_03560.
* Thymidine <=> dTMP. dTMP + H2O <=> Thymidine + Orthophosphate (R01569, EC 3.1.3.5). Catalysed by 5'-nucleotidase: OTEC02_09455; 5'/3'-nucleotidase: OTEC02_05215.
* Toluene <=> o-Cresol. Toluene + Oxygen + NADH + H+ <=> o-Cresol + NAD+ + H2O (R03560, EC 1.14.13.243). Catalysed by phenol/toluene 2-monooxygenase (NADH) P3/A3: OTEC02_12955; phenol/toluene 2-monooxygenase (NADH) P1/A1: OTEC02_12945; phenol/toluene 2-monooxygenase (NADH) P2/A2: OTEC02_12950; phenol/toluene 2-monooxygenase (NADH) P4/A4: OTEC02_12960; phenol/toluene 2-monooxygenase (NADH) P5/A5: OTEC02_12965; phenol/toluene 2-monooxygenase (NADH) P0/A0: OTEC02_12940.
* o-Cresol <=> 2,3-Dihydroxytoluene. o-Cresol + Oxygen + NADH + H+ <=> 2,3-Dihydroxytoluene + NAD+ + H2O (R03608, EC 1.14.13.243). Catalysed by phenol/toluene 2-monooxygenase (NADH) P3/A3: OTEC02_12955; phenol/toluene 2-monooxygenase (NADH) P1/A1: OTEC02_12945; phenol/toluene 2-monooxygenase (NADH) P2/A2: OTEC02_12950; phenol/toluene 2-monooxygenase (NADH) P4/A4: OTEC02_12960; phenol/toluene 2-monooxygenase (NADH) P5/A5: OTEC02_12965; phenol/toluene 2-monooxygenase (NADH) P0/A0: OTEC02_12940.
* 7,8-Diaminononanoate <=> 8-Amino-7-(carboxyamino)nonanoate. 7,8-Diaminononanoate + CO2 <=> 8-Amino-7-(carboxyamino)nonanoate (R12933, EC 6.3.3.3). Catalysed by dethiobiotin synthetase: OTEC02_14890.
* 3-Hydroxypimeloyl-CoA <=> 3-Oxopimeloyl-CoA. 3-Hydroxypimeloyl-CoA + NAD+ <=> 3-Oxopimeloyl-CoA + NADH + H+ (R05305, EC 1.1.1.35). Catalysed by 3-hydroxyacyl-CoA dehydrogenase / enoyl-CoA hydratase / 3-hydroxybutyryl-CoA epimerase: OTEC02_03160; 3-hydroxyacyl-CoA dehydrogenase / enoyl-CoA hydratase / 3-hydroxybutyryl-CoA epimerase / enoyl-CoA isomerase: OTEC02_17245.
* 3-Oxopimeloyl-CoA <=> Glutaryl-CoA. 3-Oxopimeloyl-CoA + CoA <=> Glutaryl-CoA + Acetyl-CoA (R05586, EC 2.3.1.16). Catalysed by acetyl-CoA acyltransferase: OTEC02_08475, OTEC02_17250.
* Biotin <=> Biotinyl-5'-AMP. ATP + Biotin <=> Diphosphate + Biotinyl-5'-AMP (R01074, EC 6.3.4.15). Catalysed by BirA family transcriptional regulator, biotin operon repressor / biotin---[acetyl-CoA-carboxylase] ligase: OTEC02_14960.
* Biotinyl-5'-AMP <=> Holo-[carboxylase]. Biotinyl-5'-AMP + Apo-[carboxylase] <=> AMP + Holo-[carboxylase] (R05145, EC 6.3.4.15). Catalysed by BirA family transcriptional regulator, biotin operon repressor / biotin---[acetyl-CoA-carboxylase] ligase: OTEC02_14960.
* Naphthalene-1,2-diol <=> 1-Hydroxy-2-naphthoate. 1-Hydroxy-2-naphthoate + NADH + H+ + Oxygen <=> Naphthalene-1,2-diol + CO2 + NAD+ + H2O (R05632, EC 1.14.13.1). Catalysed by salicylate hydroxylase: OTEC02_06330.
* Salicylate <=> Catechol. Salicylate + Oxygen + NADH + H+ <=> Catechol + CO2 + NAD+ + H2O (R00818, EC 1.14.13.1). Catalysed by salicylate hydroxylase: OTEC02_06330.
* (S)-Allantoin <=> (R)(-)-Allantoin (R03925, EC 5.1.99.3). Catalysed by allantoin racemase: OTEC02_10920.
* (S)-Ureidoglycolate <=> Urea. (S)-Ureidoglycolate <=> Glyoxylate + Urea (R00776, EC 4.3.2.3). Catalysed by ureidoglycolate lyase: OTEC02_00630.
* Urea <=> Urea-1-carboxylate. ATP + Urea + HCO3- <=> ADP + Orthophosphate + Urea-1-carboxylate (R00774, EC 6.3.4.6). Catalysed by urea/guanidine carboxylase: OTEC02_11990.
* Urea-1-carboxylate <=> CO2. Urea-1-carboxylate + H2O <=> 2 CO2 + 2 Ammonia (R00005, EC 3.5.1.54). Catalysed by allophanate hydrolase: OTEC02_11965.
* Urea <=> HCO3-. Urea + 2 H2O <=> HCO3- + 2 Ammonia (R13420, EC 3.5.1.5). Catalysed by urease subunit alpha: OTEC02_13810; urease subunit beta: OTEC02_13815; urease subunit gamma: OTEC02_13820.
* HCO3- <=> CO2. HCO3- + H+ <=> CO2 + H2O (R10092, EC 4.2.1.1). Catalysed by carbonic anhydrase: OTEC02_01340, OTEC02_13955.
* Tetrahydrobiopterin <=> 7,8-Dihydrobiopterin. Tetrahydrobiopterin + NADP+ <=> 7,8-Dihydrobiopterin + NADPH + H+ (R11765, EC 1.5.1.3). Catalysed by dihydrofolate reductase: OTEC02_16465.
* O-Acetyl-L-serine <=> S-Sulfo-L-cysteine. O-Acetyl-L-serine + Thiosulfate <=> S-Sulfo-L-cysteine + Acetate (R03132, EC 2.5.1.144). Catalysed by S-sulfo-L-cysteine synthase (O-acetyl-L-serine-dependent): OTEC02_15910.
* Tyramine <=> 4-Hydroxyphenylacetaldehyde. Tyramine + H2O + Oxygen <=> 4-Hydroxyphenylacetaldehyde + Ammonia + Hydrogen peroxide (R02382, EC 1.4.3.21, 1.4.3.4). Catalysed by monoamine oxidase: OTEC02_18215; primary-amine oxidase: tynA.
* L-2,4-Diaminobutanoate <=> 1,3-Diaminopropane. L-2,4-Diaminobutanoate <=> 1,3-Diaminopropane + CO2 (R07650, EC 4.1.1.86). Catalysed by L-2,4-diaminobutyrate decarboxylase: OTEC02_05115.
* 1,3-Diaminopropane <=> 3-Aminopropanal. 1,3-Diaminopropane + Oxygen + H2O <=> 3-Aminopropanal + Ammonia + Hydrogen peroxide (R03139, EC 1.4.3.21). Catalysed by primary-amine oxidase: tynA.
* Galactosylceramide <=> Sulfatide. Sulfatide + H2O <=> Galactosylceramide + Sulfate (R04856, EC 3.1.6.1). Catalysed by arylsulfatase: OTEC02_08700, OTEC02_13985.
* Reduced FMN <=> FMN. Reduced FMN + NADP+ <=> FMN + NADPH + H+ (R05706, EC 1.5.1.38). Catalysed by FMN reductase: OTEC02_00900.
* S-(Hydroxymethyl)glutathione <=> S-Formylglutathione. S-(Hydroxymethyl)glutathione + NAD+ <=> S-Formylglutathione + NADH + H+ (R06983, EC 1.1.1.284). Catalysed by S-(hydroxymethyl)glutathione dehydrogenase / alcohol dehydrogenase: OTEC02_09370.
* S-Formylglutathione <=> Formate. S-Formylglutathione + H2O <=> Formate + Glutathione (R00527, EC 3.1.2.12). Catalysed by S-formylglutathione hydrolase: OTEC02_15530.
* Molybdoenzyme molybdenum cofactor <=> Guanylyl molybdenum cofactor. Molybdoenzyme molybdenum cofactor + GTP <=> Guanylyl molybdenum cofactor + Diphosphate (R11581, EC 2.7.7.77). Catalysed by molybdenum cofactor guanylyltransferase: OTEC02_07410.
* Dopamine <=> 3,4-Dihydroxyphenylacetaldehyde. Dopamine + H2O + Oxygen <=> 3,4-Dihydroxyphenylacetaldehyde + Ammonia + Hydrogen peroxide (R04300, EC 1.4.3.21, 1.4.3.4). Catalysed by monoamine oxidase: OTEC02_18215; primary-amine oxidase: tynA.
* 3-Methoxytyramine <=> 3-Methoxy-4-hydroxyphenylacetaldehyde. 3-Methoxytyramine + H2O + Oxygen <=> 3-Methoxy-4-hydroxyphenylacetaldehyde + Hydrogen peroxide + Ammonia (R04890, EC 1.4.3.4). Catalysed by monoamine oxidase: OTEC02_18215.
* 5-Oxoproline <=> L-Glutamate. ATP + 5-Oxoproline + 2 H2O <=> ADP + Orthophosphate + L-Glutamate (R00251, EC 3.5.2.9). Catalysed by 5-oxoprolinase (ATP-hydrolysing) subunit A: OTEC02_12100.
* Propanoate <=> Propanoyl-CoA. ATP + Propanoate + CoA <=> AMP + Diphosphate + Propanoyl-CoA (R00925, EC 6.2.1.1). Catalysed by acetyl-CoA synthetase: OTEC02_00880, OTEC02_18190.
* myo-Inositol 4-phosphate <=> myo-Inositol. myo-Inositol 4-phosphate + H2O <=> myo-Inositol + Orthophosphate (R01186, EC 3.1.3.25). Catalysed by myo-inositol-1(or 4)-monophosphatase: OTEC02_01975.
* 4-Aminobutyraldehyde <=> 4-Aminobutanoate. 4-Aminobutyraldehyde + NADP+ + H2O <=> 4-Aminobutanoate + NADPH + H+ (R01986, EC 1.2.1.3). Catalysed by aldehyde dehydrogenase (NAD+): OTEC02_08410, OTEC02_08735.
* 4-Aminobutyraldehyde <=> 4-Aminobutanoate. 4-Aminobutyraldehyde + NAD+ + H2O <=> 4-Aminobutanoate + NADH + H+ (R02549, EC 1.2.1.3). Catalysed by aldehyde dehydrogenase (NAD+): OTEC02_08410, OTEC02_08735.
* N-Methylputrescine <=> 1-Methylpyrrolinium. N-Methylputrescine + Oxygen + H+ <=> 1-Methylpyrrolinium + Hydrogen peroxide + Ammonia (R04027, EC 1.4.3.21). Catalysed by primary-amine oxidase: tynA.
* Putrescine <=> N-Acetylputrescine. Acetyl-CoA + Putrescine <=> CoA + N-Acetylputrescine (R01154, EC 2.3.1.57). Catalysed by diamine N-acetyltransferase: OTEC02_10205.
* L-Noradrenaline <=> 3,4-Dihydroxymandelaldehyde. L-Noradrenaline + H2O + Oxygen <=> 3,4-Dihydroxymandelaldehyde + Ammonia + Hydrogen peroxide (R02532, EC 1.4.3.4). Catalysed by monoamine oxidase: OTEC02_18215.
* 3,4-Dihydroxymandelaldehyde <=> L-Adrenaline. L-Adrenaline + H2O + Oxygen <=> 3,4-Dihydroxymandelaldehyde + Methylamine + Hydrogen peroxide (R02919, EC 1.4.3.4). Catalysed by monoamine oxidase: OTEC02_18215.
* L-Metanephrine <=> 3-Methoxy-4-hydroxyphenylglycolaldehyde. L-Metanephrine + H2O + Oxygen <=> 3-Methoxy-4-hydroxyphenylglycolaldehyde + Hydrogen peroxide + Methylamine (R04894, EC 1.4.3.4). Catalysed by monoamine oxidase: OTEC02_18215.
* 3,4-Dihydroxymandelaldehyde <=> 3,4-Dihydroxyphenylethyleneglycol. 3,4-Dihydroxyphenylethyleneglycol + NAD+ <=> 3,4-Dihydroxymandelaldehyde + NADH + H+ (R04880, EC 1.1.1.1). Catalysed by S-(hydroxymethyl)glutathione dehydrogenase / alcohol dehydrogenase: OTEC02_09370; alcohol dehydrogenase: OTEC02_06880.
* L-Normetanephrine <=> 3-Methoxy-4-hydroxyphenylglycolaldehyde. L-Normetanephrine + H2O + Oxygen <=> 3-Methoxy-4-hydroxyphenylglycolaldehyde + Ammonia + Hydrogen peroxide (R04893, EC 1.4.3.4). Catalysed by monoamine oxidase: OTEC02_18215.
* L-Glutamate 5-semialdehyde <=> L-Glutamate. L-Glutamate 5-semialdehyde + NAD+ + H2O <=> L-Glutamate + NADH + H+ (R00245, EC 1.2.1.88). Catalysed by RHH-type transcriptional regulator, proline utilization regulon repressor / proline dehydrogenase / delta 1-pyrroline-5-carboxylate dehydrogenase: putA.
* 3'-Phosphoadenylyl sulfate <=> Adenylyl sulfate. 3'-Phosphoadenylyl sulfate + H2O <=> Adenylyl sulfate + Orthophosphate (R00508, EC 3.1.3.7). Catalysed by 3'(2'), 5'-bisphosphate nucleotidase: OTEC02_10135.
* sn-Glycerol 3-phosphate <=> Glycerone phosphate. sn-Glycerol 3-phosphate + NAD+ <=> Glycerone phosphate + NADH + H+ (R00842, EC 1.1.1.94). Catalysed by glycerol-3-phosphate dehydrogenase (NAD(P)+): OTEC02_05980.
* sn-Glycerol 3-phosphate <=> Glycerone phosphate. sn-Glycerol 3-phosphate + NADP+ <=> Glycerone phosphate + NADPH + H+ (R00844, EC 1.1.1.94). Catalysed by glycerol-3-phosphate dehydrogenase (NAD(P)+): OTEC02_05980.
* sn-Glycerol 3-phosphate <=> Glycerol. ATP + Glycerol <=> ADP + sn-Glycerol 3-phosphate (R00847, EC 2.7.1.30). Catalysed by glycerol kinase: OTEC02_04165.
* sn-Glycerol 3-phosphate <=> Glycerone phosphate. sn-Glycerol 3-phosphate + FAD <=> Glycerone phosphate + FADH2 (R00848, EC 1.1.5.3). Catalysed by glycerol-3-phosphate dehydrogenase: OTEC02_04170.
* 1-Organyl-2-lyso-sn-glycero-3-phosphocholine <=> 1-Radyl-2-acyl-sn-glycero-3-phosphocholine. 1-Radyl-2-acyl-sn-glycero-3-phosphocholine + H2O <=> 1-Organyl-2-lyso-sn-glycero-3-phosphocholine + Carboxylate (R07387, EC 3.1.1.4). Catalysed by phospholipase A1/A2: OTEC02_07880.
* 1,2-Diacyl-sn-glycerol <=> Phosphatidate. ATP + 1,2-Diacyl-sn-glycerol <=> ADP + Phosphatidate (R02240, EC 2.7.1.107). Catalysed by diacylglycerol kinase (ATP): OTEC02_04205.
* Ethanolamine <=> Acetaldehyde. Ethanolamine <=> Acetaldehyde + Ammonia (R00749, EC 4.3.1.7). Catalysed by ethanolamine ammonia-lyase large subunit: OTEC02_06850; ethanolamine ammonia-lyase small subunit: OTEC02_06845.
* CDP-diacylglycerol <=> Phosphatidylglycerophosphate. CDP-diacylglycerol + sn-Glycerol 3-phosphate <=> CMP + Phosphatidylglycerophosphate (R01801, EC 2.7.8.5). Catalysed by CDP-diacylglycerol---glycerol-3-phosphate 3-phosphatidyltransferase: OTEC02_17205.
* Phosphatidylglycerophosphate <=> Phosphatidylglycerol. Phosphatidylglycerophosphate + H2O <=> Phosphatidylglycerol + Orthophosphate (R02029, EC 3.1.3.27). Catalysed by phosphatidylglycerophosphatase A: OTEC02_00455.
* Cardiolipin <=> Phosphatidylglycerol. Phosphatidylglycerol + Phosphatidylethanolamine <=> Cardiolipin + Ethanolamine (R11062, EC 2.7.8.-). Catalysed by cardiolipin synthase C: OTEC02_02575, OTEC02_09400.
* D-Glucose 6-phosphate <=> D-Fructose 6-phosphate (R00771, EC 5.3.1.9). Catalysed by glucose-6-phosphate isomerase: OTEC02_18440.
* Glutathione <=> Cys-Gly. Glutathione + H2O <=> Cys-Gly + L-Glutamate (R00494, EC 3.4.19.13). Catalysed by gamma-glutamyltranspeptidase / glutathione hydrolase: OTEC02_14395.
* Cys-Gly <=> Glycine + L-Cysteine. Cys-Gly + H2O <=> L-Cysteine + Glycine (R00899, EC 3.4.11.1, 3.4.11.2, 3.4.13.-). Catalysed by leucyl aminopeptidase: OTEC02_17620; aminopeptidase N: OTEC02_06915; dipeptidase D: OTEC02_05915.
* Glutathione <=> (5-L-Glutamyl)-L-amino acid. Glutathione + L-Amino acid <=> Cys-Gly + (5-L-Glutamyl)-L-amino acid (R01262, EC 2.3.2.2). Catalysed by gamma-glutamyltranspeptidase / glutathione hydrolase: OTEC02_14395.
* Glutathione <=> R-S-Glutathione. RX + Glutathione <=> Halide + R-S-Glutathione (R03522, EC 2.5.1.18). Catalysed by glutathione S-transferase: OTEC02_00105, OTEC02_02980, OTEC02_06940, OTEC02_10695, OTEC02_11095, OTEC02_11565, OTEC02_13060, OTEC02_13090, OTEC02_16735, OTEC02_18030.
* R-S-Glutathione <=> R-S-Cysteinylglycine. R-S-Glutathione + H2O <=> R-S-Cysteinylglycine + L-Glutamate (R03916, EC 2.3.2.2). Catalysed by gamma-glutamyltranspeptidase / glutathione hydrolase: OTEC02_14395.
* R-S-Cysteinylglycine <=> S-Substituted L-cysteine. R-S-Cysteinylglycine + H2O <=> S-Substituted L-cysteine + Glycine (R04951, EC 3.4.11.1, 3.4.11.2, 3.4.13.-). Catalysed by leucyl aminopeptidase: OTEC02_17620; aminopeptidase N: OTEC02_06915; dipeptidase D: OTEC02_05915.
* Glutathione disulfide <=> Glutathione. Hydrogen peroxide + 2 Glutathione <=> Glutathione disulfide + 2 H2O (R00274, EC 1.11.1.9). Catalysed by glutathione peroxidase: OTEC02_10795, OTEC02_17920.
* L-Fuculose 1-phosphate <=> Glycerone phosphate. L-Fuculose 1-phosphate <=> Glycerone phosphate + (S)-Lactaldehyde (R02262, EC 4.1.2.17). Catalysed by L-fuculose-phosphate aldolase: OTEC02_17685.

This pathway is Metabolic pathways - Acinetobacter lactucae.
KEGG pathway alc01100
